One subsystem of 1208_or_mb1_mdr_rdr_dp_mb2_lib_bz_fix (JorgeAEP/JorgeEspejel_MasterThesis), a genome-scale metabolic model of an organism or community that the file does not name: 81 reactions and 2 genes.
The model file names no subsystems; reactions are grouped by the subsystem or pathway that their identifiers have in BiGG, VMH, KEGG or MetaCyc, so a group may be only a fragment of its pathway.

- ATP + (R)-3-Hydroxybutanoate + CoA → (R)-3-Hydroxybutyryl-CoA + AMP + Diphosphate in the cytosol. R 3 Hydroxyacid Acyl CoA Synthetase  C40, encoded by GJPKOK_02175.
- 3-Oxodecanoyl-CoA + H+ + NADPH ⇌ (R)-Hydroxydecanoyl-CoA + NADP+ in the cytosol. 3R  3 Hydroxyacyl CoANADP oxidoreductase (EC 1.1.1.36), encoded by GJPKOK_03821.
- (R)-Hydroxydecanoyl-CoA + H2O → 3 hydroxydecanoic acid + CoA + H+ in the cytosol. R hydroxy acyl CoA thioesterase  C100, no gene assigned.
- 3 hydroxydecanoic acid + ATP + CoA → (R)-Hydroxydecanoyl-CoA + AMP + Diphosphate in the cytosol. R 3 Hydroxyacid Acyl CoA Synthetase  C100, encoded by GJPKOK_02175.
- 3 oxo 4Z decenoyl CoA + H+ + NADPH ⇌ 3 Hydroxy 4Z decenoyl CoA + NADP+ in the cytosol. 3R  3 Hydroxyacyl CoANADP oxidoreductase, encoded by GJPKOK_03821.
- 3 Hydroxy 4Z decenoyl CoA ⇌ 2 trans 4 cis decadienoyl CoA + H2O in the cytosol. 3 hydroxyacyl Coa dehydratase   R  3 hydroxy  4Z  decenyl CoA, no gene assigned.
- 3 Hydroxy 4Z decenoyl CoA + H2O → 3 Hydroxy 4Z decenic acid + CoA + H+ in the cytosol. R hydroxy phenyl acyl CoA thioesterase  C101, no gene assigned.
- 3 Hydroxy 4Z decenic acid + ATP + CoA → 3 Hydroxy 4Z decenoyl CoA + AMP + Diphosphate in the cytosol. R 3 Hydroxyacid Acyl CoA Synthetase  C101, encoded by GJPKOK_02175.
- 3-Oxododecanoyl-CoA + H+ + NADPH ⇌ (R)-3-Hydroxydodecanoyl-CoA + NADP+ in the cytosol. R  Hydroxyacyl CoANADP oxidoreductase, encoded by GJPKOK_03821.
- (R)-3-Hydroxydodecanoyl-CoA + H2O → 3 Hydroxydodecanoic acid + CoA + H+ in the cytosol. R hydroxy acyl CoA thioesterase  C120, no gene assigned.
- 3 Hydroxydodecanoic acid + ATP + CoA → (R)-3-Hydroxydodecanoyl-CoA + AMP + Diphosphate in the cytosol. R 3 Hydroxyacid Acyl CoA Synthetase  C120, encoded by GJPKOK_02175.
- 3 oxo 5Z dodedecenyl CoA + H+ + NADPH ⇌ (R)-Hydroxydodecanoyl-5-en-CoA + NADP+ in the cytosol. R  Hydroxyacyl CoANADP oxidoreductase, encoded by GJPKOK_03821.
- (R)-Hydroxydodecanoyl-5-en-CoA + H2O → 3 Hydroxydodecanoic 5 en acid + CoA + H+ in the cytosol. R hydroxy acyl CoA thioesterase  C121, no gene assigned.
- 3 Hydroxydodecanoic 5 en acid + ATP + CoA → (R)-Hydroxydodecanoyl-5-en-CoA + AMP + Diphosphate in the cytosol. R 3 Hydroxyacid Acyl CoA Synthetase  C121, encoded by GJPKOK_02175.
- 3 oxo 6Z dodedecenyl CoA + H+ + NADPH ⇌ 3 hydroxy 6Z dodedecenyl CoA + NADP+ in the cytosol. R  Hydroxyacyl CoANADP oxidoreductase, encoded by GJPKOK_03821.
- 3 hydroxy 6Z dodedecenyl CoA + H2O → 3 Hydroxydodecanoic 6 en acid + CoA + H+ in the cytosol. R hydroxy acyl CoA thioesterase  C121d6, no gene assigned.
- 3 Hydroxydodecanoic 6 en acid + ATP + CoA → 3 hydroxy 6Z dodedecenyl CoA + AMP + Diphosphate in the cytosol. R 3 Hydroxyacid Acyl CoA Synthetase  C121d6, encoded by GJPKOK_02175.
- 3-Oxotetradecanoyl-CoA + H+ + NADPH ⇌ (R)-3-hydroxytetradecanoyl-coa + NADP+ in the cytosol. 3R  3 Hydroxyacyl CoANADP oxidoreductase (EC 1.1.1.36), encoded by GJPKOK_03821.
- (R)-3-hydroxytetradecanoyl-coa + H2O → 3 Hydroxytetradecanoic acid + CoA + H+ in the cytosol. R hydroxy acyl CoA thioesterase  C140, no gene assigned.
- 3 Hydroxytetradecanoic acid + ATP + CoA → (R)-3-hydroxytetradecanoyl-coa + AMP + Diphosphate in the cytosol. R 3 Hydroxyacid Acyl CoA Synthetase  C140, encoded by GJPKOK_02175.
- 3 oxo 5Z tetradecenyl CoA + H+ + NADPH ⇌ 3 hydroxy 5Z tetradecenyl CoA + NADP+ in the cytosol. R  Hydroxyacyl CoANADP oxidoreductase, encoded by GJPKOK_03821.
- 3 hydroxy 5Z tetradecenyl CoA + H2O → 3 hydroxy 5Z tetradecenic acid + CoA + H+ in the cytosol. R hydroxy acyl CoA thioesterase  C141, no gene assigned.
- 3 hydroxy 5Z tetradecenic acid + ATP + CoA → 3 hydroxy 5Z tetradecenyl CoA + AMP + Diphosphate in the cytosol. R 3 Hydroxyacid Acyl CoA Synthetase  C141, encoded by GJPKOK_02175.
- 3 oxo 7Z tetradecenyl CoA + H+ + NADPH ⇌ (R)-3-hydroxy-cis-myristol-7-eoyl-CoA + NADP+ in the cytosol. R  Hydroxyacyl CoANADP oxidoreductase, encoded by GJPKOK_03821.
- (R)-3-hydroxy-cis-myristol-7-eoyl-CoA + H2O → 3 hydroxy cis myristol 7 en + CoA + H+ in the cytosol. R hydroxy acyl CoA thioesterase  C141, no gene assigned.
- 3 hydroxy cis myristol 7 en + ATP + CoA → (R)-3-hydroxy-cis-myristol-7-eoyl-CoA + AMP + Diphosphate in the cytosol. R 3 Hydroxyacid Acyl CoA Synthetase  C141, encoded by GJPKOK_02175.
- 3 oxo 5Z 8Z tetradec dienyl CoA + H+ + NADPH ⇌ 3 hydroxy 5Z 8Z tetradecedienyl CoA + NADP+ in the cytosol. R  Hydroxyacyl CoANADP oxidoreductase, encoded by GJPKOK_03821.
- 3 hydroxy 5Z 8Z tetradecedienyl CoA + H2O → 3 hydroxy 5Z 8Z tetradecedienic acid + CoA + H+ in the cytosol. R hydroxy acyl CoA thioesterase  C142, no gene assigned.
- 3 hydroxy 5Z 8Z tetradecedienic acid + ATP + CoA → 3 hydroxy 5Z 8Z tetradecedienyl CoA + AMP + Diphosphate in the cytosol. R 3 Hydroxyacid Acyl CoA Synthetase  C142, encoded by GJPKOK_02175.
- 3-Oxohexanoyl-CoA + H+ + NADPH ⇌ (R)-Hydroxyhexanoyl-CoA + NADP+ in the cytosol. 3R  3 Hydroxyacyl CoANADP oxidoreductase (EC 1.1.1.36), encoded by GJPKOK_03821.
- (R)-Hydroxyhexanoyl-CoA + H2O → 3 hydroxyhexanoic acid + CoA + H+ in the cytosol. R hydroxy acyl CoA thioesterase  C60, no gene assigned.
- 3 hydroxyhexanoic acid + ATP + CoA → (R)-Hydroxyhexanoyl-CoA + AMP + Diphosphate in the cytosol. R 3 Hydroxyacid Acyl CoA Synthetase  C60, encoded by GJPKOK_02175.
- 3 oxoheptanoyl CoA + H+ + NADPH ⇌ 3 Hydroxyheptanoyl CoA + NADP+ in the cytosol. 3R  3 Hydroxyacyl CoANADP oxidoreductase, encoded by GJPKOK_03821.
- 3 Hydroxyheptanoyl CoA ⇌ H2O + Hep 2 enoyl CoA in the cytosol. 3 hydroxyacyl Coa dehydratase   3R  3 hydroxyheptanoyl CoA, no gene assigned.
- 3 Hydroxyheptanoyl CoA + H2O → 3 hydroxyheptanoic acid + CoA + H+ in the cytosol. R hydroxy acyl CoA thioesterase  C70, no gene assigned.
- 3 hydroxyheptanoic acid + ATP + CoA → 3 Hydroxyheptanoyl CoA + AMP + Diphosphate in the cytosol. R 3 Hydroxyacid Acyl CoA Synthetase  C70, encoded by GJPKOK_02175.
- 3-Oxooctanoyl-CoA + H+ + NADPH ⇌ (R)-Hydroxyoctanoyl-CoA + NADP+ in the cytosol. 3R  3 Hydroxyacyl CoANADP oxidoreductase (EC 1.1.1.36), encoded by GJPKOK_03821.
- (R)-Hydroxyoctanoyl-CoA + H2O → 3 hydroxyoctanoic acid + CoA + H+ in the cytosol. R hydroxy acyl CoA thioesterase  C80, no gene assigned.
- 3 hydroxyoctanoic acid + ATP + CoA → (R)-Hydroxyoctanoyl-CoA + AMP + Diphosphate in the cytosol. R 3 Hydroxyacid Acyl CoA Synthetase  C80, encoded by GJPKOK_02175.
- 3 Oxononanoyl CoA + H+ + NADPH ⇌ 3 Hydroxynonanoyl CoA + NADP+ in the cytosol. 3R  3 Hydroxyacyl CoANADP oxidoreductase, encoded by GJPKOK_03821.
- 3 Hydroxynonanoyl CoA ⇌ H2O + Nona 2 enoyl CoA in the cytosol. 3 hydroxyacyl Coa dehydratase   3R  3 hydroxynonanoyl CoA, no gene assigned.
- 3 Hydroxynonanoyl CoA + H2O → 3 hydroxynonanoic acid + CoA + H+ in the cytosol. R hydroxy acyl CoA thioesterase  C90, no gene assigned.
- 3 hydroxynonanoic acid + ATP + CoA → 3 Hydroxynonanoyl CoA + AMP + Diphosphate in the cytosol. R 3 Hydroxyacid Acyl CoA Synthetase  C90, encoded by GJPKOK_02175.
- 3 Oxophenyldecanoyl CoA + H+ + NADPH ⇌ 3 Hydroxyphenyldecanoyl CoA + NADP+ in the cytosol. R  Hydroxyacyl CoANADP oxidoreductase, encoded by GJPKOK_03821.
- 3 Hydroxyphenyldecanoyl CoA ⇌ H2O + Phenyl deca 2 enoyl CoA in the cytosol. 3 hydroxyacyl Coa dehydratase   3R  3 hydroxyphenyldecanoyl CoA, no gene assigned.
- 3 Hydroxyphenyldecanoyl CoA + H2O → 3 Hydroxy 10 phenyldecanoic acid + CoA + H+ in the cytosol. R hydroxy phenyl acyl CoA thioesterase  Phenyl C100, no gene assigned.
- 3 Hydroxy 10 phenyldecanoic acid + ATP + CoA → 3 Hydroxyphenyldecanoyl CoA + AMP + Diphosphate in the cytosol. R 3 Hydroxyacid Acyl CoA Synthetase  Phenyl C100, encoded by GJPKOK_02175.
- 3 Oxophenylbutanoyl CoA + H+ + NADPH ⇌ 3 Hydroxyphenylbutanoyl CoA + NADP+ in the cytosol. R  Hydroxyacyl CoANADP oxidoreductase, encoded by GJPKOK_03821.
- 3 Hydroxyphenylbutanoyl CoA ⇌ H2O + 4 Phenyl but 2 enoyl CoA in the cytosol. 3 hydroxyacyl Coa dehydratase   3R  3 hydroxyphenylbutanoyl CoA, no gene assigned.
- 3 Hydroxyphenylbutanoyl CoA + H2O → 3 Hydroxyphenylbutanoic acid + CoA + H+ in the cytosol. R hydroxy phenyl acyl CoA thioesterase  Phenyl C40, no gene assigned.
- 3 Hydroxyphenylbutanoic acid + ATP + CoA → 3 Hydroxyphenylbutanoyl CoA + AMP + Diphosphate in the cytosol. R 3 Hydroxyacid Acyl CoA Synthetase  Phenyl C40, encoded by GJPKOK_02175.
- 3 Oxophenylpentanoyl CoA + H+ + NADPH ⇌ 3 Hydroxyphenylpentanoyl CoA + NADP+ in the cytosol. R  Hydroxyacyl CoANADP oxidoreductase, encoded by GJPKOK_03821.
- 3 Hydroxyphenylpentanoyl CoA ⇌ H2O + Phenyl pent 2 enoyl CoA in the cytosol. 3 hydroxyacyl Coa dehydratase   3R  3 hydroxyphenylpentanoyl CoA, no gene assigned.
- 3 Hydroxyphenylpentanoyl CoA + H2O → 3 Hydroxy 5 phenylpentanoic acic + CoA + H+ in the cytosol. R hydroxy phenyl acyl CoA thioesterase  Phenyl C50, no gene assigned.
- 3 Hydroxy 5 phenylpentanoic acic + ATP + CoA → 3 Hydroxyphenylpentanoyl CoA + AMP + Diphosphate in the cytosol. R 3 Hydroxyacid Acyl CoA Synthetase  Phenyl C50, encoded by GJPKOK_02175.
- 3 Oxophenylhexanoyl CoA + H+ + NADPH ⇌ 3 Hydroxyphenylhexanoyl CoA + NADP+ in the cytosol. R  Hydroxyacyl CoANADP oxidoreductase, encoded by GJPKOK_03821.
- 3 Hydroxyphenylhexanoyl CoA ⇌ H2O + Phenyl hexa 2 enoyl CoA in the cytosol. 3 hydroxyacyl Coa dehydratase   3R  3 hydroxyphenylhexanoyl CoA, no gene assigned.
- 3 Hydroxyphenylhexanoyl CoA + H2O → 3 Hydroxy 6 phenylhexanoic acid + CoA + H+ in the cytosol. R hydroxy phenyl acyl CoA thioesterase  Phenyl C60, no gene assigned.
- 3 Hydroxy 6 phenylhexanoic acid + ATP + CoA → 3 Hydroxyphenylhexanoyl CoA + AMP + Diphosphate in the cytosol. R 3 Hydroxyacid Acyl CoA Synthetase  Phenyl C60, encoded by GJPKOK_02175.
- 3 Oxophenylheptanoyl CoA + H+ + NADPH ⇌ 3 Hydroxyphenylheptanoyl CoA + NADP+ in the cytosol. R  Hydroxyacyl CoANADP oxidoreductase, encoded by GJPKOK_03821.
- 3 Hydroxyphenylheptanoyl CoA ⇌ H2O + Phenyl hepta 2 enoyl CoA in the cytosol. 3 hydroxyacyl Coa dehydratase   3R  3 hydroxyphenylheptanoyl CoA, no gene assigned.
- 3 Hydroxyphenylheptanoyl CoA + H2O → 3 Hydroxy 7 phenylheptanoic acid + CoA + H+ in the cytosol. R hydroxy phenyl acyl CoA thioesterase  Phenyl C70, no gene assigned.
- 3 Hydroxy 7 phenylheptanoic acid + ATP + CoA → 3 Hydroxyphenylheptanoyl CoA + AMP + Diphosphate in the cytosol. R 3 Hydroxyacid Acyl CoA Synthetase  Phenyl C70, encoded by GJPKOK_02175.
- 3 Oxophenyloctanoyl CoA + H+ + NADPH ⇌ 3 Hydroxyphenyloctanoyl CoA + NADP+ in the cytosol. R  Hydroxyacyl CoANADP oxidoreductase, encoded by GJPKOK_03821.
- 3 Hydroxyphenyloctanoyl CoA ⇌ H2O + Phenyl octa 2 enoyl CoA in the cytosol. 3 hydroxyacyl Coa dehydratase   3R  3 hydroxyphenyloctanoyl CoA, no gene assigned.
- 3 Hydroxyphenyloctanoyl CoA + H2O → 3 Hydroxy 8 phenyloctanoic acid + CoA + H+ in the cytosol. R hydroxy phenyl acyl CoA thioesterase  Phenyl C80, no gene assigned.
- 3 Hydroxy 8 phenyloctanoic acid + ATP + CoA → 3 Hydroxyphenyloctanoyl CoA + AMP + Diphosphate in the cytosol. R 3 Hydroxyacid Acyl CoA Synthetase  Phenyl C80, encoded by GJPKOK_02175.
- 3 Oxophenylnonanoyl CoA + H+ + NADPH ⇌ 3 Hydroxyphenylnonanoyl CoA + NADP+ in the cytosol. R  Hydroxyacyl CoANADP oxidoreductase, encoded by GJPKOK_03821.
- 3 Hydroxyphenylnonanoyl CoA ⇌ H2O + Phenyl nona 2 enoyl CoA in the cytosol. 3 hydroxyacyl Coa dehydratase   3R  3 hydroxyphenylnonanoyl CoA, no gene assigned.
- 3 Hydroxyphenylnonanoyl CoA + H2O → 3 Hydroxy 9 phenylnonanoic acid + CoA + H+ in the cytosol. R hydroxy phenyl acyl CoA thioesterase  Phenyl C90, no gene assigned.
- 3 Hydroxy 9 phenylnonanoic acid + ATP + CoA → 3 Hydroxyphenylnonanoyl CoA + AMP + Diphosphate in the cytosol. R 3 Hydroxyacid Acyl CoA Synthetase  Phenyl C90, encoded by GJPKOK_02175.
- 3 Oxo 6 acetylthiohexanoyl CoA + H+ + NADPH ⇌ 3 Hydroxy 6 acetylthiohexanoyl CoA + NADP+ in the cytosol. R  Hydroxyacyl CoANADP oxidoreductase, encoded by GJPKOK_03821.
- 3 Hydroxy 6 acetylthiohexanoyl CoA ⇌ 6 acetylthiohex 2 enoyl CoA + H2O in the cytosol. 3 hydroxyacyl Coa dehydratase   3R  3 hydroxy 6 acetylthiohexanoyl CoA, no gene assigned.
- 3 Hydroxy 6 acetylthiohexanoyl CoA + H2O → 3 Hydroxy 6acetylthiohexanoic acid + CoA + H+ in the cytosol. R hydroxy acetylthio acyl CoA thioesterase  Acetylthio C60, no gene assigned.
- 3 Hydroxy 6acetylthiohexanoic acid + ATP + CoA → 3 Hydroxy 6 acetylthiohexanoyl CoA + AMP + Diphosphate in the cytosol. R 3 Hydroxyacid Acyl CoA Synthetase  Acetylthio C60, encoded by GJPKOK_02175.
- 3 Hydroxyhexadecanoic acid + ATP + CoA → 3 Hydroxyhexadecanoyl CoA + AMP + Diphosphate in the cytosol. R 3 Hydroxyacid Acyl CoA Synthetase  C160, encoded by GJPKOK_02175.
- 3 Hydroxyhexadecanoyl CoA + H2O → 3 Hydroxyhexadecanoic acid + CoA + H+ in the cytosol. R hydroxy acyl CoA thioesterase  C160, no gene assigned.
- 3 Hydroxypentanoic acid + ATP + CoA → 3 Hydroxpypentoyl CoA + AMP + Diphosphate in the cytosol. R 3 Hydroxyacid Acyl CoA Synthetase  C50, encoded by GJPKOK_02175.
- 3 Hydroxpypentoyl CoA + H2O → 3 Hydroxypentanoic acid + CoA + H+ in the cytosol. R hydroxy acyl CoA thioesterase  C50, no gene assigned.
- 3 Hydroxy 4 acetylthiobutanoic acid + ATP + CoA → 3 Hydroxy 4 acetylthiobutanyl CoA + AMP + Diphosphate in the cytosol. R 3 Hydroxyacid Acyl CoA Synthetase  Acetylthio C40, encoded by GJPKOK_02175.
- 3 Hydroxy 4 acetylthiobutanyl CoA + H2O → 3 Hydroxy 4 acetylthiobutanoic acid + CoA + H+ in the cytosol. R hydroxy acetylthio acyl CoA thioesterase  Acetylthio C40, no gene assigned.

Subsystem: PHAs Metabolism